Path2Models BMID000000142082: Terpenoid backbone biosynthesis
Organism: Nocardia brasiliensis ATCC 700358
24 reactions and 44 genes.
The model assigns no subsystems; reactions are grouped by the KEGG pathway of their KEGG reaction, so a group may be only a fragment of its pathway. Arrows are two-way because the pipeline did not curate directions.

- H(+) + CoA + (3S)-3-hydroxy-3-methylglutaryl-CoA(5-) <=> acetoacetyl-CoA(4-) + H2O + acetyl-CoA(4-) in the intracellular. acetyl-CoA:acetoacetyl-CoA C-acetyltransferase (thioester-hydrolysing, carboxymethyl-forming) (EC 2.3.3.10, 4.1.3.5), encoded by O3I_007955 or O3I_033250.
- CoA + acetoacetyl-CoA(4-) <=> 2 acetyl-CoA(4-) in the intracellular. Acetyl-CoA:acetyl-CoA C-acetyltransferase (EC 2.3.1.16, 2.3.1.9), encoded by O3I_001380 or O3I_002800 or O3I_002865 or O3I_002885 or O3I_003935 or O3I_006345 or O3I_014030 or O3I_014315 or O3I_036515 or O3I_040580 or O3I_040660.
- H(+) + pyruvate + D-glyceraldehyde 3-phosphate <=> CO(2) + 1-deoxy-D-xylulose 5-phosphate(2-) in the intracellular. 1-Deoxy-D-xylulose-5-phosphate pyruvate-lyase (carboxylating) (EC 2.2.1.7), encoded by O3I_029370.
- H(+) + CO(2) + ADP + Isopentenyl diphosphate + phosphate <=> ATP + (R)-Mevalonate-5-diphosphate in the intracellular. ATP:(R)-5-diphosphomevalonate carboxy-lyase (adding ATP; isopentenyl-diphosphate-forming) (EC 4.1.1.33), encoded by O3I_007935 or O3I_033240.
- (R)-Mevalonate-5-diphosphate + ADP <=> H(+) + ATP + (R)-5-phosphonatomevalonate(3-) in the intracellular. ATP:(R)-5-phosphomevalonate phosphotransferase (EC 2.7.4.2), encoded by O3I_007940 or O3I_033235.
- H(+) + (R)-5-phosphonatomevalonate(3-) + ADP <=> ATP + (R)-mevalonate in the intracellular. ATP:(R)-mevalonate 5-phosphotransferase (EC 2.7.1.36), encoded by O3I_007930 or O3I_023295 or O3I_033245.
- 2 H(+) + (3S)-3-hydroxy-3-methylglutaryl-CoA(5-) + 2 NADPH <=> CoA + (R)-mevalonate + 2 NADP(+) in the intracellular. (R)-Mevalonate:NADP+ oxidoreductase (CoA acylating) (EC 1.1.1.34), encoded by O3I_033255.
- 2 H(+) + 2 NADH(2-) + (3S)-3-hydroxy-3-methylglutaryl-CoA(5-) <=> CoA + (R)-mevalonate + 2 NAD(+) in the intracellular. (R)-Mevalonate:NAD+ oxidoreductase (CoA-acetylating) (EC 1.1.1.88), encoded by O3I_033255.
- Dimethylallyl diphosphate + H2O + NAD(+) <=> H(+) + NADH(2-) + 1-hydroxy-2-methyl-2-(E)-butenyl 4-diphosphate in the intracellular. R08210 (EC 1.17.1.2), encoded by O3I_014235 or O3I_036200.
- H(+) + 2-C-methyl-D-erythritol 2,4-cyclic diphosphate(2-) + 2 reduced ferredoxin <=> 2 oxidized ferredoxin + H2O + 1-hydroxy-2-methyl-2-(E)-butenyl 4-diphosphate in the intracellular. (E)-4-hydroxy-3-methylbut-2-en-1-yl-diphosphate:oxidized ferredoxin oxidoreductase (hydrating) (EC 1.17.7.1), encoded by O3I_030930.
- Dimethylallyl diphosphate + H2O + NADP(+) <=> H(+) + NADPH + 1-hydroxy-2-methyl-2-(E)-butenyl 4-diphosphate in the intracellular. dimethyallyl diphosphate:NADP+ oxidoreductase (EC 1.17.1.2), encoded by O3I_014235 or O3I_036200.
- H2O + NADP(+) + Isopentenyl diphosphate <=> H(+) + NADPH + 1-hydroxy-2-methyl-2-(E)-butenyl 4-diphosphate in the intracellular. isopentenyl-diphosphate:NAD(P)+ oxidoreductase (EC 1.17.1.2), encoded by O3I_014235 or O3I_036200.
- H2O + NAD(+) + Isopentenyl diphosphate <=> H(+) + NADH(2-) + 1-hydroxy-2-methyl-2-(E)-butenyl 4-diphosphate in the intracellular. isopentenyl-diphosphate:NAD+ oxidoreductase (EC 1.17.1.2), encoded by O3I_014235 or O3I_036200.
- H(+) + NADPH + 1-deoxy-D-xylulose 5-phosphate(2-) <=> 2-C-methyl-D-erythritol 4-phosphate(2-) + NADP(+) in the intracellular. 1-Deoxy-D-xylulose-5-phosphate isomeroreductase (EC 1.1.1.267), encoded by O3I_030940.
- H(+) + diphosphate(3-) + 4-CDP-2-C-methyl-D-erythritol(2-) <=> H(+) + 2-C-methyl-D-erythritol 4-phosphate(2-) + CTP(3-) in the intracellular. CTP: 2-C-Methyl-D-erythritol 4-phosphate cytidylyltransferase (EC 2.7.7.60), encoded by O3I_002460.
- H(+) + 4-CDP-2-C-methyl-D-erythritol 2-phosphate + ADP <=> 4-CDP-2-C-methyl-D-erythritol(2-) + ATP in the intracellular. ATP:4-(Cytidine 5'-diphospho)-2-C-methyl-D-erythritol 2-phosphotransferase (EC 2.7.1.148), encoded by O3I_037075.
- 4-CDP-2-C-methyl-D-erythritol 2-phosphate <=> 2-C-methyl-D-erythritol 2,4-cyclic diphosphate(2-) + CMP in the intracellular. 2-Phospho-4-(cytidine 5'-diphospho)-2-C-methyl-D-erythritol CMP-lyase (cyclizing) (EC 4.6.1.12), encoded by O3I_002465.
- Dimethylallyl diphosphate <=> Isopentenyl diphosphate in the intracellular. Isopentenyl-diphosphate delta3-delta2-isomerase (EC 5.3.3.2), encoded by O3I_007390 or O3I_007945 or O3I_013625 or O3I_033230.
- Dimethylallyl diphosphate + Isopentenyl diphosphate <=> Geranyl diphosphate + diphosphate(3-) in the intracellular. GPPSYN-RXN (EC 2.5.1.1, 2.5.1.10, 2.5.1.29), encoded by O3I_007870 or O3I_008525 or O3I_011560 or O3I_014225 or O3I_014245 or O3I_023395 or O3I_024030 or O3I_033755.
- 3 H(+) + Geranyl diphosphate + Isopentenyl diphosphate <=> diphosphate(3-) + (2Z,6E)-Farnesyl diphosphate in the intracellular. Z-farnesyl diphosphate synthase (EC 2.5.1.68), encoded by O3I_036355.
- Geranyl diphosphate + Isopentenyl diphosphate <=> diphosphate(3-) + Farnesyl diphosphate in the intracellular. Geranyl-diphosphate:isopentenyl-diphosphate geranyltrans-transferase (EC 2.5.1.1, 2.5.1.10, 2.5.1.29), encoded by O3I_007870 or O3I_008525 or O3I_011560 or O3I_014225 or O3I_014245 or O3I_023395 or O3I_024030 or O3I_033755.
- Farnesyl diphosphate + 8 Isopentenyl diphosphate <=> 8 diphosphate(3-) + Undecaprenyl diphosphate in the intracellular. (2E,6E)-farnesyl-diphosphate:isopentenyl-diphosphate cistransferase (adding 8 isopentenyl units) (EC 2.5.1.31), encoded by O3I_009730.
- Farnesyl diphosphate + Isopentenyl diphosphate <=> diphosphate(3-) + Geranylgeranyl diphosphate in the intracellular. trans,trans-Farnesyl-diphosphate:isopentenyl-diphosphate farnesyltranstransferase (EC 2.5.1.29), encoded by O3I_007870 or O3I_008525 or O3I_011560 or O3I_014225 or O3I_014245 or O3I_023395 or O3I_024030 or O3I_033755.
- Farnesyl diphosphate + 4 Isopentenyl diphosphate <=> 4 diphosphate(3-) + all-trans-Heptaprenyl diphosphate in the intracellular. (2E,6E)-farnesyl-diphosphate:isopentenyl-diphosphate farnesyltranstransferase (adding 4 isopentenyl units) (EC 2.5.1.30), encoded by O3I_038550.